Ubiquinone and other terpenoid-quinone biosynthesis - Sinorhizobium meliloti AK83
KEGG pathway smk00130
Organism: Sinorhizobium meliloti AK83 (Prokaryotes > Bacteria > Alphaproteobacteria > Sinorhizobium)
Genes are placed on KEGG's reference pathway by orthology. The organism may not use every step.
Class: Metabolism > Metabolism of cofactors and vitamins

Ubiquinone (UQ), also called coenzyme Q, and plastoquinone (PQ) are electron carriers in oxidative phosphorylation and photosynthesis, respectively. The quinoid nucleus of ubiquinone is derived from the shikimate pathway; 4-hydroxybenzoate is directly formed from chorismate in bacteria, while it can be formed from either chorismate or tyrosine in yeast. The following biosynthesis of terpenoid moiety involves reactions of prenylation, decarboxylation, and three hydroxylations alternating with three methylations. The order of these reactions are somewhat different between bacteria and yeast. Phylloquinone (vitamin K1), menaquinone (vitamin K2), and tocopherol (vitamin E) are fat-soluble vitamins. Phylloquinone is a compound present in all photosynthetic plants serving as a cofactor for photosystem I-mediated electron transport. Menaquinone is an obligatory component of the electron-transfer pathway in bacteria.

Ubiquinone biosynthesis, prokaryotes, chorismate (+ polyprenyl-PP) => ubiquinol (module M00117, partly present):
1) Chorismate <=> 4-Hydroxybenzoate. Reaction R01302. No gene is listed for this step.
2) 4-Hydroxybenzoate + all-trans-Polyprenyl diphosphate => 4-Hydroxy-3-polyprenylbenzoate. all-trans-Polyprenyl diphosphate + 4-Hydroxybenzoate <=> 4-Hydroxy-3-polyprenylbenzoate + Diphosphate (R05000, EC 2.5.1.39). Catalysed by 4-hydroxybenzoate polyprenyltransferase: Sinme_0571.
3) 4-Hydroxy-3-polyprenylbenzoate => 2-Polyprenylphenol. 2-Polyprenylphenol + CO2 <=> 4-Hydroxy-3-polyprenylbenzoate (R04985, EC 4.1.1.98). Catalysed by flavin prenyltransferase: Sinme_4032.
4) 2-Polyprenylphenol => 2-Polyprenyl-6-hydroxyphenol. Reaction R08768. No gene is listed for this step.
5) 2-Polyprenyl-6-hydroxyphenol => 2-Polyprenyl-6-methoxyphenol. 2-Polyprenyl-6-hydroxyphenol + S-Adenosyl-L-methionine <=> 2-Polyprenyl-6-methoxyphenol + S-Adenosyl-L-homocysteine (R08769, EC 2.1.1.222). Catalysed by 2-polyprenyl-6-hydroxyphenyl methylase / 3-demethylubiquinone-9 3-methyltransferase: Sinme_2670.
6) 2-Polyprenyl-6-methoxyphenol => 2-Methoxy-6-all-trans-polyprenyl-1,4-benzoquinol. 2-Polyprenyl-6-methoxyphenol + Oxygen <=> 2-Methoxy-6-all-trans-polyprenyl-1,4-benzoquinol + H2O (R12658, EC 1.14.13.-). Catalysed by 2-octaprenyl-6-methoxyphenol hydroxylase: Sinme_1577, Sinme_3183.
7) 2-Methoxy-6-all-trans-polyprenyl-1,4-benzoquinol => 5-Methoxy-2-methyl-3-(all-trans-polyprenyl)benzene-1,4-diol. S-Adenosyl-L-methionine + 2-Methoxy-6-all-trans-polyprenyl-1,4-benzoquinol <=> S-Adenosyl-L-homocysteine + 5-Methoxy-2-methyl-3-(all-trans-polyprenyl)benzene-1,4-diol (R09737, EC 2.1.1.201). Catalysed by demethylmenaquinone methyltransferase / 2-methoxy-6-polyprenyl-1,4-benzoquinol methylase: Sinme_3695.
8) 5-Methoxy-2-methyl-3-(all-trans-polyprenyl)benzene-1,4-diol => 3-Demethylubiquinol. Reaction R12067. No gene is listed for this step.
9) 3-Demethylubiquinol => Ubiquinol. S-Adenosyl-L-methionine + 3-Demethylubiquinol <=> S-Adenosyl-L-homocysteine + Ubiquinol (R12657, EC 2.1.1.64). Catalysed by 2-polyprenyl-6-hydroxyphenyl methylase / 3-demethylubiquinone-9 3-methyltransferase: Sinme_2670.

Further reactions:
* Demethylmenaquinol => Menaquinol. Demethylmenaquinol + S-Adenosyl-L-methionine <=> Menaquinol + S-Adenosyl-L-homocysteine (R09736, EC 2.1.1.163). Catalysed by demethylmenaquinone methyltransferase / 2-methoxy-6-polyprenyl-1,4-benzoquinol methylase: Sinme_3695.
* Phylloquinone => Phylloquinol. Phylloquinone + NADH + H+ <=> Phylloquinol + NAD+ (R03816, EC 1.6.5.2). Catalysed by NAD(P)H dehydrogenase (quinone): Sinme_2970; NAD(P)H dehydrogenase (quinone): Sinme_1537, Sinme_6292, Sinme_6597; NAD(P)H dehydrogenase (quinone): Sinme_2060.
* Menaquinone => Menaquinol. Menaquinone + H+ + NADH <=> Menaquinol + NAD+ (R02964, EC 1.6.5.2). Catalysed by NAD(P)H dehydrogenase (quinone): Sinme_2970; NAD(P)H dehydrogenase (quinone): Sinme_1537, Sinme_6292, Sinme_6597; NAD(P)H dehydrogenase (quinone): Sinme_2060.
* 3-(4-Hydroxyphenyl)pyruvate => Homogentisate. 3-(4-Hydroxyphenyl)pyruvate + Oxygen <=> Homogentisate + CO2 (R02521, EC 1.13.11.27). Catalysed by 4-hydroxyphenylpyruvate dioxygenase: Sinme_2998.
* 2-Polyprenyl-6-methoxyphenol + Oxygen <=> 2-Polyprenyl-6-methoxy-1,4-benzoquinone + H2O (R08773, EC 1.14.13.-). Catalysed by 2-octaprenyl-6-methoxyphenol hydroxylase: Sinme_1577, Sinme_3183.
* 2-Polyprenyl-6-methoxy-1,4-benzoquinone + S-Adenosyl-L-methionine <=> 2-Polyprenyl-3-methyl-6-methoxy-1,4-benzoquinone + S-Adenosyl-L-homocysteine (R08774). Catalysed by demethylmenaquinone methyltransferase / 2-methoxy-6-polyprenyl-1,4-benzoquinol methylase: Sinme_3695.
